Cell Envelope Biosynthesis in an organism or community that the file does not name
Subsystem of F_nucleatum_subsp_vincentii (behzadk/ParaGEM), a genome-scale metabolic model of an organism or community that the file does not name. It holds 90 reactions and 28 genes.
The model file names no subsystems; reactions are grouped by the subsystem or pathway that their identifiers have in BiGG, VMH, KEGG or MetaCyc, so a group may be only a fragment of its pathway.

reaction | equation | compartment | EC | gene rule | PMID
3OAR40: 3-oxoacyl-[acyl-carrier-protein] reductase (n-C4:0) | Acetoacetyl-ACP + H+ + NADPH <=> (3R)-3-Hydroxyacyl-[acyl-carrier protein] + NADP+ | cytosol | 1.1.1.100 | EAA23847_1 or EAA25058_1 | -
3HAD40: 3-hydroxyacyl-[acyl-carrier-protein] dehydratase (n-C4:0) | (3R)-3-Hydroxyacyl-[acyl-carrier protein] => But-2-enoyl-[acyl-carrier protein] + H2O | cytosol | 4.2.1.58 | EAA23396_1 | -
EAR40x: Enoyl-[acyl-carrier-protein] reductase (NADH) (n-C4:0) | But-2-enoyl-[acyl-carrier protein] + H+ + NADH => Butyryl-ACP (n-C4:0ACP) + NAD+ | cytosol | 2.3.1.- | EAA24847_1 | -
3OAS60: 3-oxoacyl-[acyl-carrier-protein] synthase (n-C6:0) | Butyryl-ACP (n-C4:0ACP) + H+ + Malonyl-[acyl-carrier protein] => 3-Oxohexanoyl-[acyl-carrier protein] + Acyl carrier protein + CO2 | cytosol | 2.3.1.86 | EAA23254_1 or EAA23442_1 | -
3OAR60: 3-oxoacyl-[acyl-carrier-protein] reductase (n-C6:0) | 3-Oxohexanoyl-[acyl-carrier protein] + H+ + NADPH <=> (R)-3-Hydroxyhexanoyl-[acyl-carrier protein] + NADP+ | cytosol | 2.3.1.86 | EAA23847_1 or EAA25058_1 | -
3HAD60: 3-hydroxyacyl-[acyl-carrier-protein] dehydratase (n-C6:0) | (R)-3-Hydroxyhexanoyl-[acyl-carrier protein] => H2O + Trans-Hex-2-enoyl-[acyl-carrier protein] | cytosol | 4.2.1.59 | EAA23396_1 | -
EAR60x: Enoyl-[acyl-carrier-protein] reductase (NADH) (n-C6:0) | H+ + NADH + Trans-Hex-2-enoyl-[acyl-carrier protein] => Hexanoyl-ACP (n-C6:0ACP) + NAD+ | cytosol | 2.3.1.- | EAA24847_1 | -
3OAS80: 3-oxoacyl-[acyl-carrier-protein] synthase (n-C8:0) | H+ + Hexanoyl-ACP (n-C6:0ACP) + Malonyl-[acyl-carrier protein] => 3-Oxooctanoyl-[acyl-carrier protein] + Acyl carrier protein + CO2 | cytosol | 2.3.1.86 | EAA23254_1 or EAA23442_1 | -
3OAR80: 3-oxoacyl-[acyl-carrier-protein] reductase (n-C8:0) | 3-Oxooctanoyl-[acyl-carrier protein] + H+ + NADPH <=> (R)-3-Hydroxyoctanoyl-[acyl-carrier protein] + NADP+ | cytosol | 2.3.1.86 | EAA23847_1 or EAA25058_1 | -
3HAD80: 3-hydroxyacyl-[acyl-carrier-protein] dehydratase (n-C8:0) | (R)-3-Hydroxyoctanoyl-[acyl-carrier protein] => H2O + Trans-Oct-2-enoyl-[acyl-carrier protein] | cytosol | 4.2.1.59 | EAA23396_1 | -
EAR80x: Enoyl-[acyl-carrier-protein] reductase (NADH) (n-C8:0) | H+ + NADH + Trans-Oct-2-enoyl-[acyl-carrier protein] => NAD+ + Octanoyl-ACP (n-C8:0ACP) | cytosol | 2.3.1.- | EAA24847_1 | -
3OAS100: 3-oxoacyl-[acyl-carrier-protein] synthase (n-C10:0) | H+ + Malonyl-[acyl-carrier protein] + Octanoyl-ACP (n-C8:0ACP) => 3-Oxodecanoyl-[acyl-carrier protein] + Acyl carrier protein + CO2 | cytosol | 2.3.1.86 | EAA23254_1 or EAA23442_1 | -
3OAR100: 3-oxoacyl-[acyl-carrier-protein] reductase (n-C10:0) | 3-Oxodecanoyl-[acyl-carrier protein] + H+ + NADPH <=> (R)-3-Hydroxydecanoyl-[acyl-carrier protein] + NADP+ | cytosol | 2.3.1.86 | EAA23847_1 or EAA25058_1 | -
3HAD100: 3-hydroxyacyl-[acyl-carrier-protein] dehydratase (n-C10:0) | (R)-3-Hydroxydecanoyl-[acyl-carrier protein] => H2O + Trans-Dec-2-enoyl-[acyl-carrier protein] | cytosol | 4.2.1.59 | EAA23396_1 | -
EAR100x: Enoyl-[acyl-carrier-protein] reductase (NADH) (n-C10:0) | H+ + NADH + Trans-Dec-2-enoyl-[acyl-carrier protein] => Decanoyl-ACP (n-C10:0ACP) + NAD+ | cytosol | 2.3.1.- | EAA24847_1 | -
3OAS120: 3-oxoacyl-[acyl-carrier-protein] synthase (n-C12:0) | Decanoyl-ACP (n-C10:0ACP) + H+ + Malonyl-[acyl-carrier protein] => 3-Oxododecanoyl-[acyl-carrier protein] + Acyl carrier protein + CO2 | cytosol | 2.3.1.86 | EAA23254_1 or EAA23442_1 | -
3OAR120: 3-oxoacyl-[acyl-carrier-protein] reductase (n-C12:0) | 3-Oxododecanoyl-[acyl-carrier protein] + H+ + NADPH <=> (R)-3-Hydroxydodecanoyl-[acyl-carrier protein] + NADP+ | cytosol | 2.3.1.86 | EAA23847_1 or EAA25058_1 | -
3HAD120: 3-hydroxyacyl-[acyl-carrier-protein] dehydratase (n-C12:0) | (R)-3-Hydroxydodecanoyl-[acyl-carrier protein] => H2O + Trans-Dodec-2-enoyl-[acyl-carrier protein] | cytosol | 4.2.1.59 | EAA23396_1 | -
EAR120x: Enoyl-[acyl-carrier-protein] reductase (NADH) (n-C12:0) | H+ + NADH + Trans-Dodec-2-enoyl-[acyl-carrier protein] => Dodecanoyl-ACP (n-C12:0ACP) + NAD+ | cytosol | 2.3.1.- | EAA24847_1 | -
3OAS140: 3-oxoacyl-[acyl-carrier-protein] synthase (n-C14:0) | Dodecanoyl-ACP (n-C12:0ACP) + H+ + Malonyl-[acyl-carrier protein] => 3-Oxotetradecanoyl-[acyl-carrier protein] + Acyl carrier protein + CO2 | cytosol | 2.3.1.86 | EAA23254_1 or EAA23442_1 | -
3OAR140: 3-oxoacyl-[acyl-carrier-protein] reductase (n-C14:0) | 3-Oxotetradecanoyl-[acyl-carrier protein] + H+ + NADPH <=> (R)-3-Hydroxytetradecanoyl-[acyl-carrier protein] + NADP+ | cytosol | 2.3.1.86 | EAA23847_1 or EAA25058_1 | -
3HAD140: 3-hydroxyacyl-[acyl-carrier-protein] dehydratase (n-C14:0) | (R)-3-Hydroxytetradecanoyl-[acyl-carrier protein] => H2O + Trans-Tetradec-2-enoyl-[acyl-carrier protein] | cytosol | 4.2.1.59 | EAA23396_1 | -
EAR140x: Enoyl-[acyl-carrier-protein] reductase (NADH) (n-C14:0) | H+ + NADH + Trans-Tetradec-2-enoyl-[acyl-carrier protein] => Myristoyl-ACP (n-C14:0ACP) + NAD+ | cytosol | 2.3.1.- | EAA24847_1 | -
3OAS160: 3-oxoacyl-[acyl-carrier-protein] synthase (n-C16:0) | H+ + Malonyl-[acyl-carrier protein] + Myristoyl-ACP (n-C14:0ACP) => 3-Oxohexadecanoyl-[acyl-carrier protein] + Acyl carrier protein + CO2 | cytosol | 2.3.1.86 | EAA23254_1 or EAA23442_1 | -
3OAR160: 3-oxoacyl-[acyl-carrier-protein] reductase (n-C16:0) | 3-Oxohexadecanoyl-[acyl-carrier protein] + H+ + NADPH <=> R-3-hydroxypalmitoyl-[acyl-carrier protein] + NADP+ | cytosol | 2.3.1.86 | EAA23847_1 or EAA25058_1 | -
3HAD160: 3-hydroxyacyl-[acyl-carrier-protein] dehydratase (n-C16:0) | R-3-hydroxypalmitoyl-[acyl-carrier protein] => H2O + Trans-Hexadec-2-enoyl-[acyl-carrier protein] | cytosol | 4.2.1.59 | EAA23396_1 | -
EAR160x: Enoyl-[acyl-carrier-protein] reductase (NADH) (n-C16:0) | H+ + NADH + Trans-Hexadec-2-enoyl-[acyl-carrier protein] => NAD+ + Palmitoyl-ACP (n-C16:0ACP) | cytosol | 1.3.1.9 | EAA24847_1 | -
3OAS180: 3-oxoacyl-[acyl-carrier-protein] synthase (n-C18:0) | H+ + Malonyl-[acyl-carrier protein] + Palmitoyl-ACP (n-C16:0ACP) => 3-Oxooctadecanoyl-[acyl-carrier protein] + Acyl carrier protein + CO2 | cytosol | 2.3.1.41 | EAA23254_1 or EAA23442_1 | -
3OAR180: 3-oxoacyl-[acyl-carrier-protein] reductase (n-C18:0) | 3-Oxooctadecanoyl-[acyl-carrier protein] + H+ + NADPH <=> (R)-3-Hydroxyoctadecanoyl-[acyl-carrier protein] + NADP+ | cytosol | 1.1.1.100 | EAA23847_1 or EAA25058_1 | -
3HAD180: 3-hydroxyacyl-[acyl-carrier-protein] dehydratase (n-C18:0) | (R)-3-Hydroxyoctadecanoyl-[acyl-carrier protein] => H2O + Trans-octadec-2-enoyl-[acyl-carrier protein] | cytosol | 4.2.1.61 | EAA23396_1 | -
EAR180x: Enoyl-[acyl-carrier-protein] reductase (NADH) (n-C18:0) | H+ + NADH + Trans-octadec-2-enoyl-[acyl-carrier protein] => NAD+ + Octadecanoyl-ACP (n-C18:0ACP) | cytosol | 1.3.1.9 | EAA24847_1 | -
AACPS1: Acyl-[acyl-carrier-protein] synthetase (n-C14:0) | Acyl carrier protein + ATP + Tetradecanoate (n-C14:0) => AMP + Myristoyl-ACP (n-C14:0ACP) + Diphosphate | cytosol | 6.2.1.20 | EAA24905_1 | -
AACPS2: Acyl-[acyl-carrier-protein] synthetase  (n-C14:1) | Acyl carrier protein + ATP + Tetradecenoate (n-C14:1) => AMP + Diphosphate + Cis-tetradec-7-enoyl-[acyl-carrier protein] (n-C14:1) | cytosol | 6.2.1.20 | EAA24905_1 | -
3OAS161: 3-oxoacyl-[acyl-carrier-protein] synthase (n-C16:1) | H+ + Malonyl-[acyl-carrier protein] + Cis-tetradec-7-enoyl-[acyl-carrier protein] (n-C14:1) => 3-oxo-cis-palm-9-eoyl-[acyl-carrier protein] + Acyl carrier protein + CO2 | cytosol | 2.3.1.41 | EAA23254_1 or EAA23442_1 | -
3OAR161: 3-oxoacyl-[acyl-carrier-protein] reductase (n-C16:1) | 3-oxo-cis-palm-9-eoyl-[acyl-carrier protein] + H+ + NADPH => (R)-3-hydroxy-cis-palm-9-eoyl-[acyl-carrier protein] + NADP+ | cytosol | 1.1.1.100 | EAA23847_1 or EAA25058_1 | -
3HAD161: 3-hydroxyacyl-[acyl-carrier-protein] dehydratase (n-C16:1) | (R)-3-hydroxy-cis-palm-9-eoyl-[acyl-carrier protein] => H2O + Trans-3-cis-9-palmitoleoyl-[acyl-carrier protein] | cytosol | 4.2.1.61 | EAA23396_1 | -
EAR161x: Enoyl-[acyl-carrier-protein] reductase (NADH) (n-C16:1) | H+ + NADH + Trans-3-cis-9-palmitoleoyl-[acyl-carrier protein] => Cis-hexadec-9-enoyl-[acyl-carrier protein] (n-C16:1) + NAD+ | cytosol | 1.3.1.9 | EAA24847_1 | -
3OAS181: 3-oxoacyl-[acyl-carrier-protein] synthase (n-C18:1) | H+ + Cis-hexadec-9-enoyl-[acyl-carrier protein] (n-C16:1) + Malonyl-[acyl-carrier protein] => 3-oxo-cis-vacc-11-enoyl-[acyl-carrier protein] + Acyl carrier protein + CO2 | cytosol | 2.3.1.179 | EAA23254_1 or EAA23442_1 | -
3OAR181: 3-oxoacyl-[acyl-carrier-protein] reductase (n-C18:1) | 3-oxo-cis-vacc-11-enoyl-[acyl-carrier protein] + H+ + NADPH => (R)-3-hydroxy-cis-vacc-11-enoyl-[acyl-carrier protein] + NADP+ | cytosol | 1.1.1.100 | EAA23847_1 or EAA25058_1 | -
3HAD181: 3-hydroxyacyl-[acyl-carrier-protein] dehydratase (n-C18:1) | (R)-3-hydroxy-cis-vacc-11-enoyl-[acyl-carrier protein] => H2O + Trans-3-cis-11-vacceoyl-[acyl-carrier protein] | cytosol | 4.2.1.61 | EAA23396_1 | -
EAR181x: Enoyl-[acyl-carrier-protein] reductase (NADH) (n-C18:1) | H+ + NADH + Trans-3-cis-11-vacceoyl-[acyl-carrier protein] => NAD+ + Cis-octadec-11-enoyl-[acyl-carrier protein] (n-C18:1) | cytosol | 1.3.1.9 | EAA24847_1 | -
AACPS3: Acyl-[acyl-carrier-protein] synthetase  (n-C16:0) | Acyl carrier protein + ATP + Hexadecanoate (n-C16:0) => AMP + Palmitoyl-ACP (n-C16:0ACP) + Diphosphate | cytosol | 6.2.1.20 | EAA24905_1 | -
AACPS4: Acyl-[acyl-carrier-protein] synthetase  (n-C16:1) | Acyl carrier protein + ATP + Hexadecenoate (n-C16:1) => AMP + Cis-hexadec-9-enoyl-[acyl-carrier protein] (n-C16:1) + Diphosphate | cytosol | - | EAA24905_1 | -
AACPS5: Acyl-[acyl-carrier-protein] synthetase  (n-C18:1) | Acyl carrier protein + ATP + Octadecenoate (n-C18:1) => AMP + Cis-octadec-11-enoyl-[acyl-carrier protein] (n-C18:1) + Diphosphate | cytosol | - | EAA24905_1 | -
AACPS6: Acyl-[acyl-carrier-protein] synthetase  (n-C18:0) | Acyl carrier protein + ATP + Octadecanoate (n-C18:0) => AMP + Octadecanoyl-ACP (n-C18:0ACP) + Diphosphate | cytosol | 6.2.1.20 | EAA24905_1 | -
AACPS7: Acyl-[acyl-carrier-protein] synthetase  (n-C12:0) | Acyl carrier protein + ATP + Dodecanoate (n-C12:0) => AMP + Dodecanoyl-ACP (n-C12:0ACP) + Diphosphate | cytosol | 6.2.1. | EAA24905_1 | -
AACPS8: Acyl-[acyl-carrier-protein] synthetase  (n-C10:0) | Acyl carrier protein + ATP + Decanoate (n-C10:0) => AMP + Decanoyl-ACP (n-C10:0ACP) + Diphosphate | cytosol | 6.2.1.20 | EAA24905_1 | -
AACPS9: Acyl-[acyl-carrier-protein] synthetase  (n-C8:0) | Acyl carrier protein + ATP + Octanoate (n-C8:0) => AMP + Octanoyl-ACP (n-C8:0ACP) + Diphosphate | cytosol | 6.2.1. | EAA24905_1 | -
T2DECAI: Trans-2-decenoyl-ACP isomerase | Trans-Dec-2-enoyl-[acyl-carrier protein] <=> Cis-dec-3-enoyl-[acyl-carrier protein] (n-C10:1) | cytosol | - | EAA23396_1 | -
3OAS121: 3-oxoacyl-[acyl-carrier-protein] synthase (n-C12:1) | Cis-dec-3-enoyl-[acyl-carrier protein] (n-C10:1) + H+ + Malonyl-[acyl-carrier protein] => 3-oxo-cis-dodec-5-enoyl-[acyl-carrier protein] + Acyl carrier protein + CO2 | cytosol | 2.3.1.41 | EAA23254_1 or EAA23442_1 | -
3OAR121: 3-oxoacyl-[acyl-carrier-protein] reductase (n-C12:1) | 3-oxo-cis-dodec-5-enoyl-[acyl-carrier protein] + H+ + NADPH => (R)-3-hydroxy-cis-dodec-5-enoyl-[acyl-carrier protein] + NADP+ | cytosol | 1.1.1.100 | EAA23847_1 or EAA25058_1 | -
3HAD121: 3-hydroxyacyl-[acyl-carrier-protein] dehydratase (n-C12:1) | (R)-3-hydroxy-cis-dodec-5-enoyl-[acyl-carrier protein] => H2O + Trans-3-cis-5-dodecenoyl-[acyl-carrier protein] | cytosol | 4.2.1.61 | EAA23396_1 | -
EAR121x: Enoyl-[acyl-carrier-protein] reductase (NADH) (n-C12:1) | H+ + NADH + Trans-3-cis-5-dodecenoyl-[acyl-carrier protein] => Cis-dodec-5-enoyl-[acyl-carrier protein] (n-C12:1) + NAD+ | cytosol | 1.3.1.9 | EAA24847_1 | -
3OAS141: 3-oxoacyl-[acyl-carrier-protein] synthase (n-C14:1) | Cis-dodec-5-enoyl-[acyl-carrier protein] (n-C12:1) + H+ + Malonyl-[acyl-carrier protein] => 3-oxo-cis-myristol-7-eoyl-[acyl-carrier protein] + Acyl carrier protein + CO2 | cytosol | 2.3.1.41 | EAA23254_1 or EAA23442_1 | -
3OAR141: 3-oxoacyl-[acyl-carrier-protein] reductase (n-C14:1) | 3-oxo-cis-myristol-7-eoyl-[acyl-carrier protein] + H+ + NADPH => (R)-3-hydroxy-cis-myristol-7-eoyl-[acyl-carrier protein] + NADP+ | cytosol | 1.1.1.100 | EAA23847_1 or EAA25058_1 | -
3HAD141: 3-hydroxyacyl-[acyl-carrier-protein] dehydratase (n-C14:1) | (R)-3-hydroxy-cis-myristol-7-eoyl-[acyl-carrier protein] => H2O + Trans-3-cis-7-myristoleoyl-[acyl-carrier protein] | cytosol | 4.2.1.61 | EAA23396_1 | -
EAR141x: Enoyl-[acyl-carrier-protein] reductase (NADH) (n-C14:1) | H+ + NADH + Trans-3-cis-7-myristoleoyl-[acyl-carrier protein] => NAD+ + Cis-tetradec-7-enoyl-[acyl-carrier protein] (n-C14:1) | cytosol | 1.3.1.9 | EAA24847_1 | -
ALAALAr: D-alanine-D-alanine ligase (reversible) | 2 D-Alanine + ATP <=> ADP + D-Alanyl-D-alanine + H+ + Phosphate | cytosol | 6.3.2.4 | EAA24266_1 | -
UGMDDS: UDP-N-acetylmuramoyl-L-alanyl-D-glutamyl-meso-2,6-diaminopimeloyl-D-alanyl-D-alanine synthetase | D-Alanyl-D-alanine + ATP + UDP-N-acetylmuramoyl-L-alanyl-D-gamma-glutamyl-meso-2,6-diaminopimelate => ADP + H+ + Phosphate + UDP-N-acetylmuramoyl-L-alanyl-D-glutamyl-meso-2,6-diaminopimeloyl-D-alanyl-D-alanine | cytosol | 6.3.2.10 | EAA24272_1 | -
PAPPT3: Phospho-N-acetylmuramoyl-pentapeptide-transferase (meso-2,6-diaminopimelate) | Undecaprenyl phosphate + UDP-N-acetylmuramoyl-L-alanyl-D-glutamyl-meso-2,6-diaminopimeloyl-D-alanyl-D-alanine => Undecaprenyl-diphospho-N-acetylmuramoyl-L-alanyl-D-glutamyl-meso-2,6-diaminopimeloyl-D-alanyl-D-alanine + UMP | cytosol | 2.7.8.13 | EAA24271_1 | -
UAGPT3: UDP-N-acetylglucosamine-N-acetylmuramyl-(pentapeptide)pyrophosphoryl-undecaprenol N-acetylglucosamine transferase | UDP-N-acetyl-D-glucosamine + Undecaprenyl-diphospho-N-acetylmuramoyl-L-alanyl-D-glutamyl-meso-2,6-diaminopimeloyl-D-alanyl-D-alanine => H+ + Undecaprenyl-diphospho-N-acetylmuramoyl-(N-acetylglucosamine)-L-ala-D-glu-meso-2,6-diaminopimeloyl-D-ala-D-ala + UDP | cytosol | 2.4.1.227 | EAA24269_1 | -
UAAGMDt: PBP substrate translocator | Undecaprenyl-diphospho-N-acetylmuramoyl-(N-acetylglucosamine)-L-ala-D-glu-meso-2,6-diaminopimeloyl-D-ala-D-ala [cytosol] <=> Undecaprenyl-diphospho-N-acetylmuramoyl-(N-acetylglucosamine)-L-ala-D-glu-meso-2,6-diaminopimeloyl-D-ala-D-ala [extracellular space] | several | - | - | -
ETHAAL: Ethanolamine ammonia-lyase | Ethanolamine => Acetaldehyde + Ammonium | cytosol | 4.3.1.7 | - | -
FACOAE100: Fatty-acid-CoA thioesterase (decanoate) | Decanoyl-CoA (n-C10:0CoA) + H2O => CoA + Decanoate (n-C10:0) + H+ | cytosol | 3.1.2.2 | - | -
FACOAE180: Fatty-acid-CoA thioesterase (octadecanoate) | H2O + Stearoyl-CoA (n-C18:0CoA) => CoA + H+ + Octadecanoate (n-C18:0) | cytosol | 3.1.2.2 | - | -
FACOAE80: Fatty-acid-CoA thioesterase (octanoate) | H2O + Octanoyl-CoA (n-C8:0CoA) => CoA + H+ + Octanoate (n-C8:0) | cytosol | - | - | -
FACOAL120t2pp: Fatty-acid-CoA ligase (dodecanoate transport via vectoral Co-A coupling) | ATP [cytosol] + CoA [cytosol] + Dodecanoate (n-C12:0) [periplasm] + H+ [periplasm] => AMP [cytosol] + Dodecanoyl-CoA (n-C12:0CoA) [cytosol] + H+ [cytosol] + Diphosphate [cytosol] | several | - | - | -
FACOAE120: Fatty-acid-CoA thioesterase (dodecanoate) | Dodecanoyl-CoA (n-C12:0CoA) + H2O => CoA + Dodecanoate (n-C12:0) + H+ | cytosol | 3.1.2.2 | - | -
FACOAL140t2pp: Fatty-acid-CoA ligase (tetradecanoate transport via vectoral Co-A coupling) | ATP [cytosol] + CoA [cytosol] + H+ [periplasm] + Tetradecanoate (n-C14:0) [periplasm] => AMP [cytosol] + H+ [cytosol] + Diphosphate [cytosol] + Tetradecanoyl-CoA (n-C14:0CoA) [cytosol] | several | - | - | -
FACOAL141t2pp: Fatty-acid-CoA ligase (tetradecenoate transport via vectoral Co-A coupling) | ATP [cytosol] + CoA [cytosol] + H+ [periplasm] + Tetradecenoate (n-C14:1) [periplasm] => AMP [cytosol] + H+ [cytosol] + Diphosphate [cytosol] + Tetradecenoyl-CoA (n-C14:1CoA) [cytosol] | several | - | - | -
FACOAE141: Fatty-acid-CoA thioesterase (tetradecenoate) | H2O + Tetradecenoyl-CoA (n-C14:1CoA) => CoA + H+ + Tetradecenoate (n-C14:1) | cytosol | - | - | -
FACOAL161t2pp: Fatty-acid-CoA ligase (hexadecenoate transport via vectoral Co-A coupling) | ATP [cytosol] + CoA [cytosol] + H+ [periplasm] + Hexadecenoate (n-C16:1) [periplasm] => AMP [cytosol] + H+ [cytosol] + Hexadecenoyl-CoA (n-C16:1CoA) [cytosol] + Diphosphate [cytosol] | several | - | - | -
FACOAE161: Fatty-acid-CoA thioesterase (hexadecenoate) | H2O + Hexadecenoyl-CoA (n-C16:1CoA) => CoA + H+ + Hexadecenoate (n-C16:1) | cytosol | - | - | -
FACOAL181t2pp: Fatty-acid-CoA ligase (octadecenoate transport via vectoral Co-A coupling) | ATP [cytosol] + CoA [cytosol] + H+ [periplasm] + Octadecenoate (n-C18:1) [periplasm] => AMP [cytosol] + H+ [cytosol] + Octadecenoyl-CoA (n-C18:1CoA) [cytosol] + Diphosphate [cytosol] | several | - | - | -
G1PACT: Glucosamine-1-phosphate N-acetyltransferase | Acetyl-CoA + D-Glucosamine 1-phosphate => N-Acetyl-D-glucosamine 1-phosphate + CoA + H+ | cytosol | 2.3.1.157 | EAA24051_1 or EAA24314_1 | -
UAGDP: UDP-N-acetylglucosamine diphosphorylase | N-Acetyl-D-glucosamine 1-phosphate + H+ + UTP => Diphosphate + UDP-N-acetyl-D-glucosamine | cytosol | 2.7.7.23 | EAA24051_1 or EAA24314_1 | -
UAGCVT: UDP-N-acetylglucosamine 1-carboxyvinyltransferase | Phosphoenolpyruvate + UDP-N-acetyl-D-glucosamine => Phosphate + UDP-N-acetyl-3-O-(1-carboxyvinyl)-D-glucosamine | cytosol | 2.5.1.7 | EAA24158_1 | -
UAPGR: UDP-N-acetylenolpyruvoylglucosamine reductase | H+ + NADPH + UDP-N-acetyl-3-O-(1-carboxyvinyl)-D-glucosamine => NADP+ + UDP-N-acetylmuramate | cytosol | 1.3.1.98 | EAA24267_1 | -
UAMAS: UDP-N-acetylmuramoyl-L-alanine synthetase | L-Alanine + ATP + UDP-N-acetylmuramate => ADP + H+ + Phosphate + UDP-N-acetylmuramoyl-L-alanine | cytosol | 6.3.2.8 | EAA24268_1 | -
UAMAGS: UDP-N-acetylmuramoyl-L-alanyl-D-glutamate synthetase | ATP + D-Glutamate + UDP-N-acetylmuramoyl-L-alanine => ADP + H+ + Phosphate + UDP-N-acetylmuramoyl-L-alanyl-D-glutamate | cytosol | 6.3.2.9 | EAA24270_1 | -
UAAGDS: UDP-N-acetylmuramoyl-L-alanyl-D-glutamyl-meso-2,6-diaminopimelate synthetase | Meso-2,6-Diaminoheptanedioate + ATP + UDP-N-acetylmuramoyl-L-alanyl-D-glutamate => ADP + H+ + Phosphate + UDP-N-acetylmuramoyl-L-alanyl-D-gamma-glutamyl-meso-2,6-diaminopimelate | cytosol | 6.3.2.13 | EAA24453_1 | -
GALUi: UTP-glucose-1-phosphate uridylyltransferase (irreversible) | D-Glucose 1-phosphate + H+ + UTP => Diphosphate + UDPglucose | cytosol | 2.7.7.9 | EAA24325_1 | -
UDPGD: UDPglucose 6-dehydrogenase | H2O + 2 NAD+ + UDPglucose => 3 H+ + 2 NADH + UDP-D-glucuronate | cytosol | 1.1.1.22 | EAA24331_1 | -
GF6PTA: Glutamine-fructose-6-phosphate transaminase | D-Fructose 6-phosphate + L-Glutamine => D-Glucosamine 6-phosphate + L-Glutamate | cytosol | 2.6.1.16 | EAA23156_1 or EAA23567_1 | -
PGAMT: Phosphoglucosamine mutase | D-Glucosamine 1-phosphate <=> D-Glucosamine 6-phosphate | cytosol | 5.4.2.10 | EAA24016_1 | -
GLUR: Glutamate racemase | D-Glutamate <=> L-Glutamate | cytosol | 5.1.1.3 | EAA24998_1 | -
TDPDRR: DTDP-4-dehydrorhamnose reductase | DTDP-4-dehydro-6-deoxy-L-mannose + H+ + NADPH => DTDP-L-rhamnose + NADP+ | cytosol | 1.1.1.133 | EAA24633_1 | -
UDCPDP: Undecaprenyl-diphosphatase | H2O + Undecaprenyl diphosphate => H+ + Phosphate + Undecaprenyl phosphate | cytosol | - | EAA24357_1 or EAA24635_1 | -
UPLA4NT: Undecaprenyl phosphate 4-amino-4-deoxy L-arabinose synthase | Undecaprenyl phosphate + Uridine 5''-diphospho-{beta}-4-deoxy-4-amino-L-arabinose => Undecaprenyl phosphate-4-amino-4-deoxy-L-arabinose + UDP | cytosol | - | EAA24337_1 | -
UDCPDPex: Undecaprenyl-diphosphatase (periplasm) | H2O + Undecaprenyl diphosphate => H+ + Phosphate + Undecaprenyl phosphate | extracellular space | - | EAA24357_1 | -